EMBL GEMs Neisseria lactamica 020 06: Valine, leucine, and isoleucine metabolism
Organism: Neisseria lactamica 020 06
17 reactions and 13 genes.
The model file names no subsystems; reactions are grouped by the subsystem or pathway that their identifiers have in BiGG, VMH, KEGG or MetaCyc, so a group may be only a fragment of its pathway.

1. Dihydroxy-acid dehydratase (2,3-dihydroxy-3-methylbutanoate), EC 4.2.1.9
   (R)-2,3-Dihydroxy-3-methylbutanoate => 3-Methyl-2-oxobutanoate + H2O  (cytosol)
   Genes: WP_013448882.1

2. 2-isopropylmalate synthase, EC 2.3.3.13
   3-Methyl-2-oxobutanoate + Acetyl-CoA + H2O => 3-Carboxy-3-hydroxy-4-methylpentanoate + CoA + H+  (cytosol)
   Genes: WP_042508185.1

3. 2-isopropylmalate hydratase, EC 4.2.1.33
   2-Isopropylmaleate + H2O <=> 3-Carboxy-3-hydroxy-4-methylpentanoate  (cytosol)
   Genes: WP_013448951.1 or (WP_013448951.1 and WP_013448953.1)

4. Valine transaminase, EC 2.6.1.6
   2-Oxoglutarate + L-Valine <=> 3-Methyl-2-oxobutanoate + L-Glutamate  (cytosol)
   Genes: WP_042508305.1

5. Valine-pyruvate aminotransferase, EC 2.6.1.66
   3-Methyl-2-oxobutanoate + L-Alanine => Pyruvate + L-Valine  (cytosol)
   Genes: WP_013449460.1

6. 2-aceto-2-hydroxybutanoate synthase, EC 2.2.1.6
   2-Oxobutanoate + H+ + Pyruvate => (S)-2-Aceto-2-hydroxybutanoate + CO2  (cytosol)
   Genes: WP_013448681.1 and ilvN

7. Ketol-acid reductoisomerase (2-Acetolactate), EC 1.1.1.86
   (S)-2-Aceto-2-hydroxybutanoate + H+ + NADPH <=> (R)-2,3-Dihydroxy-3-methylpentanoate + NADP+  (cytosol)
   Genes: ilvC

8. Dihydroxy-acid dehydratase (2,3-dihydroxy-3-methylpentanoate), EC 4.2.1.9
   (R)-2,3-Dihydroxy-3-methylpentanoate => (S)-3-Methyl-2-oxopentanoate + H2O  (cytosol)
   Genes: WP_013448882.1

9. Isoleucine transaminase, EC 2.6.1.42
   2-Oxoglutarate + L-Isoleucine <=> (S)-3-Methyl-2-oxopentanoate + L-Glutamate  (cytosol)
   Genes: WP_042508305.1

10. Leucine transaminase, EC 2.6.1.67
   2-Oxoglutarate + L-Leucine <=> 4-Methyl-2-oxopentanoate + L-Glutamate  (cytosol)
   Genes: WP_042508305.1

11. Leucine transaminase (irreversible), EC 2.6.1.67
   4-Methyl-2-oxopentanoate + L-Glutamate => 2-Oxoglutarate + L-Leucine  (cytosol)
   Genes: WP_013448600.1

12. Acetolactate synthase, EC 2.2.1.6
   H+ + 2 Pyruvate => (S)-2-Acetolactate + CO2  (cytosol)
   Genes: WP_013448681.1 and ilvN

13. Ketol-acid reductoisomerase (2,3-dihydroxy-3-methylbutanoate), EC 1.1.1.86
   (R)-2,3-Dihydroxy-3-methylbutanoate + NADP+ <=> (S)-2-Acetolactate + H+ + NADPH  (cytosol)
   Genes: ilvC

14. 3-isopropylmalate dehydrogenase, EC 1.1.1.85
   3-Carboxy-2-hydroxy-4-methylpentanoate + NAD+ => 3-Carboxy-4-methyl-2-oxopentanoate + H+ + NADH  (cytosol)
   Genes: WP_013448954.1

15. 2-Oxo-4-methyl-3-carboxypentanoate decarboxylation, EC 1.1.1.85
   3-Carboxy-4-methyl-2-oxopentanoate + H+ => 4-Methyl-2-oxopentanoate + CO2  (cytosol)
   Genes: none (spontaneous)

16. 3-isopropylmalate dehydratase, EC 4.2.1.33
   3-Carboxy-2-hydroxy-4-methylpentanoate <=> 2-Isopropylmaleate + H2O  (cytosol)
   Genes: WP_013448951.1 or (WP_013448951.1 and WP_013448953.1)

17. L-threonine deaminase, EC 4.3.1.19
   L-Threonine => 2-Oxobutanoate + Ammonium  (cytosol)
   Genes: WP_003714671.1 or WP_013449160.1

Genes: WP_013448681.1, ilvN, WP_013448882.1, WP_042508305.1, WP_013448954.1, WP_013448951.1, WP_013448953.1, WP_042508185.1, ilvC, WP_013448600.1, WP_003714671.1, WP_013449160.1, WP_013449460.1